Pentose phosphate pathway in Lactobacillus crispatus MV 1A US
Subsystem of AGORA2 Lactobacillus crispatus MV 1A US, a genome-scale metabolic model of Lactobacillus crispatus MV 1A US, version 2.01. It holds 17 reactions and 29 genes.
Reactions are grouped by the subsystem they have in other AGORA2 strains.

1. Deoxyribokinase, EC 2.7.1.15
   ATP + 2-deoxy-D-ribose -> 2-deoxy-D-ribose 5-phosphate(2-) + ADP + proton  (cytoplasm)
   Genes: HMPREF0507_RS02160 or rbsK [WP_005721531.1]

2. 2-dehydro-3-deoxy-D-gluconate-6-phosphate, EC 4.1.2.14
   2-Dehydro-3-deoxy-D-gluconate 6-phosphate <-> Glyceraldehyde 3-phosphate + Pyruvate  (cytoplasm)
   Genes: 575596.3.1441_1.peg

3. D-xylulose-5-phosphate:thiamin diphosphate glycolaldehydetransferase
   proton + Thiamine diphosphate + D-xylulose 5-phosphate(2-) <-> alpha,beta-Dihydroxyethyl-ThDP + Glyceraldehyde 3-phosphate  (cytoplasm)
   Genes: WP_005720425.1

4. beta-D-Glucose-6-phosphateNADP+ 1-oxoreductase, EC 1.1.1.49
   beta-D-glucose 6-phosphate + Nicotinamide adenine dinucleotide phosphate <-> 6-phospho-D-glucono-1,5-lactone + proton + Nicotinamide adenine dinucleotide phosphate - reduced  (cytoplasm)
   Genes: 575596.3.704_46.peg

5. 6-Phosphogluconolactonase, EC 3.1.1.31
   6-phospho-D-glucono-1,5-lactone + Water -> 6-Phospho-D-gluconate + proton  (cytoplasm)
   Genes: 575596.3.191_32.peg

6. Phosphogluconate Dehydrogenase, EC 1.1.1.351, 1.1.1.44
   6-Phospho-D-gluconate + Nicotinamide adenine dinucleotide phosphate -> Carbon dioxide + Nicotinamide adenine dinucleotide phosphate - reduced + D-ribulose 5-phosphate(2-)  (cytoplasm)
   Genes: 575596.3.879_18.peg

7. Ribulose 5-Phosphate 3-Epimerase, EC 5.1.3.1
   D-ribulose 5-phosphate(2-) <-> D-xylulose 5-phosphate(2-)  (cytoplasm)
   Genes: HMPREF0507_RS05585 or rpe [WP_005719376.1]

8. D-Xylulose 5-phosphate D-glyceraldehyde-3-phosphate-lyase, EC 4.1.2.22
   hydrogenphosphate + D-xylulose 5-phosphate(2-) -> Acetyl phosphate + Glyceraldehyde 3-phosphate + Water  (cytoplasm)
   Genes: HMPREF0507_RS08865 or HMPREF0507_RS02120 or WP_005720388.1 or WP_005721527.1

9. Ribose-5-Phosphate Isomerase, EC 5.3.1.6
   alpha-D-Ribose 5-phosphate <-> D-ribulose 5-phosphate(2-)  (cytoplasm)
   Genes: 575596.3.1990_39.peg or 575596.3.251_39.peg

10. glucose 6-phosphate dehydrogenase
   D-Glucose 6-phosphate + Nicotinamide adenine dinucleotide phosphate -> 6-phospho-D-glucono-1,5-lactone + proton + Nicotinamide adenine dinucleotide phosphate - reduced  (cytoplasm)
   Genes: 575596.3.704_46.peg

11. gluconokinase, EC 2.7.1.12
   ATP + D-gluconate -> 6-Phospho-D-gluconate + ADP + proton  (cytoplasm)
   Genes: HMPREF0507_RS08710 or HMPREF0507_RS08710

12. ATP:Sedoheptulose 1-Phosphotransferase, EC 2.7.1.3
   Sedoheptulose + ATP <-> Sedoheptulose 1-phosphate + ADP + proton  (cytoplasm)
   Genes: HMPREF0507_RS07810 or HMPREF0507_RS04920

13. ATPSedoheptulose 7-phosphate 1-phosphotransferase, EC 2.7.1.11
   ATP + Sedoheptulose 7-phosphate -> ADP + proton + Sedoheptulose 1,7-bisphosphate  (cytoplasm)
   Genes: pfkA [WP_005720158.1] or HMPREF0507_RS11140 or HMPREF0507_RS03195 or HMPREF0507_RS03200

14. Sedoheptulose 1,7-bisphosphate D-glyceraldehyde-3-phosphate-lyase, EC 4.1.2.13
   Sedoheptulose 1,7-bisphosphate <-> Dihydroxyacetone phosphate + D-Erythrose 4-phosphate  (cytoplasm)
   Genes: HMPREF0507_RS04050

15. Phosphopentomutase, EC 5.4.2.-, 5.4.2.2, 5.4.2.7
   alpha-D-Ribose 1-phosphate <-> alpha-D-Ribose 5-phosphate  (cytoplasm)
   Genes: HMPREF0507_RS02705 or pgmB [WP_005720051.1]

16. Phosphoribosylpyrophosphate Synthetase, EC 2.7.6.1
   ATP + alpha-D-Ribose 5-phosphate <-> AMP + proton + 5-Phospho-alpha-D-ribose 1-diphosphate  (cytoplasm)
   Genes: HMPREF0507_RS09985 or WP_005718487.1 or HMPREF0507_RS09475 or WP_005718331.1

17. Ribokinase, EC 2.7.1.15
   ATP + D-ribose -> ADP + proton + alpha-D-Ribose 5-phosphate  (cytoplasm)
   Genes: HMPREF0507_RS02160 or rbsK [WP_005721531.1]

Genes: HMPREF0507_RS02160, rbsK, 575596.3.1441_1.peg, HMPREF0507_RS04050, 575596.3.704_46.peg, 575596.3.879_18.peg, HMPREF0507_RS08710, HMPREF0507_RS07810, HMPREF0507_RS04920, pfkA, HMPREF0507_RS11140, HMPREF0507_RS03195, HMPREF0507_RS03200, 575596.3.191_32.peg, HMPREF0507_RS02705, pgmB, HMPREF0507_RS09985, WP_005718487.1, HMPREF0507_RS09475, WP_005718331.1, HMPREF0507_RS05585, rpe, 575596.3.1990_39.peg, 575596.3.251_39.peg, WP_005720425.1, HMPREF0507_RS08865, HMPREF0507_RS02120, WP_005720388.1, WP_005721527.1